Purine metabolism in Lactobacillus delbrueckii subsp. allosunkii
Subsystem of Lactobacillus delbrueckii subsp. sunkii strain JCM 17838 (Tjmoutinho/Lactobacillus), a genome-scale metabolic model of Lactobacillus delbrueckii subsp. allosunkii. It holds 48 reactions and 34 genes.
The model file names no subsystems; reactions are grouped by the subsystem or pathway that their identifiers have in BiGG, VMH, KEGG or MetaCyc, so a group may be only a fragment of its pathway.

1. guanosine-3',5'-bis(diphosphate) 3'-diphosphohydrolase, EC 3.1.7.2
   H2O + Guanosine 3',5'-bis(diphosphate) => PPi + GDP  (cytosol)
   Genes: 1050107_._4_._peg_._811

2. ATP:AMP phosphotransferase, EC 2.7.4.3
   ATP + AMP + H+ <=> 2 ADP  (cytosol)
   Genes: 1050107_._4_._peg_._390

3. 2'-Deoxyguanosine 5'-triphosphate:oxydized-thioredoxin 2'-oxidoreductase, EC 1.17.4.2
   GTP + trdrd => H2O + dGTP + trdox  (cytosol)
   Genes: 1050107_._4_._peg_._227

4. 5-phosphoribosylamine:diphosphate phospho-alpha-D-ribosyltransferase (glutamate-amidating), EC 2.4.2.14
   H2O + L-Glutamine + PRPP => PPi + L-Glutamate + H+ + 5-Phosphoribosylamine  (cytosol)
   Genes: 1050107_._4_._peg_._1280

5. 5-Phospho-D-ribosylamine:glycine ligase (ADP-forming), EC 6.3.4.13
   ATP + Glycine + 5-Phosphoribosylamine => ADP + Phosphate + H+ + GAR  (cytosol)
   Genes: 1050107_._4_._peg_._1276

6. 10-Formyltetrahydrofolate:5'-phosphoribosylglycinamide formyltransferase, EC 2.1.2.2
   10-Formyltetrahydrofolate + GAR <=> H+ + Tetrahydrofolate + N-Formyl-GAR  (cytosol)
   Genes: 1050107_._4_._peg_._1278 or 1050107_._4_._peg_._1278

7. 10-Formyltetrahydrofolate:5'-phosphoribosyl-5-amino-4-imidazolecarboxamide formyltransferase, EC 2.1.2.3
   10-Formyltetrahydrofolate + AICAR <=> Tetrahydrofolate + FAICAR  (cytosol)
   Genes: 1050107_._4_._peg_._1277 and 1050107_._4_._peg_._1277

8. IMP 1,2-hydrolase (decyclizing), EC 2.1.2.3, 3.5.4.10
   H2O + IMP <=> FAICAR  (cytosol)
   Genes: 1050107_._4_._peg_._1277 and 1050107_._4_._peg_._1277

9. 5'-Phosphoribosylformylglycinamide:L-glutamine amido-ligase (ADP-forming), EC 6.3.5.3
   H2O + ATP + L-Glutamine + N-Formyl-GAR => ADP + Phosphate + L-Glutamate + H+ + 5'-Phosphoribosylformylglycinamidine  (cytosol)
   Genes: 1050107_._4_._peg_._1281 and 1050107_._4_._peg_._1282 and 1050107_._4_._peg_._1283

10. 2-(Formamido)-N1-(5-phosphoribosyl)acetamidine cyclo-ligase (ADP-forming), EC 6.3.3.1
   ATP + 5'-Phosphoribosylformylglycinamidine <=> ADP + Phosphate + H+ + AIR  (cytosol)
   Genes: 1050107_._4_._peg_._1279 or 1050107_._4_._peg_._1279

11. Adenosine 5'-monophosphate phosphohydrolase, EC 3.1.3.5
   H2O + AMP => Phosphate + Adenosine  (cytosol)
   Genes: 1050107_._4_._peg_._1215

12. Adenosine ribohydrolase, EC 3.2.2.1, 3.2.2.7, 3.2.2.8
   H2O + Adenosine <=> D-Ribose + Adenine  (cytosol)
   Genes: 1050107_._4_._peg_._742

13. Xanthosine ribohydrolase, EC 3.2.2.1, 3.2.2.8
   H2O + Xanthosine <=> D-Ribose + XAN  (cytosol)
   Genes: 1050107_._4_._peg_._742

14. Inosine ribohydrolase, EC 3.2.2.1, 3.2.2.2, 3.2.2.8
   H2O + Inosine <=> D-Ribose + HYXN  (cytosol)
   Genes: 1050107_._4_._peg_._742

15. Guanosine ribohydrolase, EC 3.2.2.1, 3.2.2.8
   H2O + Guanosine <=> D-Ribose + Guanine  (cytosol)
   Genes: 1050107_._4_._peg_._742

16. GMP:diphosphate 5-phospho-alpha-D-ribosyltransferase, EC 2.4.2.22, 2.4.2.7, 2.4.2.8
   PRPP + Guanine => PPi + H+ + GMP  (cytosol)
   Genes: 1050107_._4_._peg_._496

17. inosine-5'-phosphate:NADP+ oxidoreductase (aminating), EC 1.6.6.8, 1.7.1.7
   NADPH + 2 H+ + GMP => NADP + NH3 + IMP  (cytosol)
   Genes: 1050107_._4_._peg_._275

18. IMP:L-aspartate ligase (GDP-forming), EC 6.3.4.4
   GTP + L-Aspartate + IMP => Phosphate + GDP + 2 H+ + Adenylosuccinate  (cytosol)
   Genes: 1050107_._4_._peg_._274

19. N6-(1,2-dicarboxyethyl)AMP AMP-lyase (fumarate-forming), EC 4.3.2.2
   Adenylosuccinate <=> AMP + Fumarate  (cytosol)
   Genes: 1050107_._4_._peg_._1285 or 1050107_._4_._peg_._1285

20. 1-(5'-Phosphoribosyl)-5-amino-4-(N-succinocarboxamide)-imidazole AMP-lyase, EC 4.3.2.2
   SAICAR <=> H+ + Fumarate + AICAR  (cytosol)
   Genes: 1050107_._4_._peg_._1285 or 1050107_._4_._peg_._1285

21. Inosine 5'-monophosphate phosphohydrolase, EC 3.1.3.5, 3.1.3.99
   H2O + IMP => Phosphate + Inosine  (cytosol)
   Genes: 1050107_._4_._peg_._1215

22. IMP:NAD+ oxidoreductase, EC 1.1.1.205
   H2O + NAD + IMP <=> NADH + H+ + XMP  (cytosol)
   Genes: 1050107_._4_._peg_._281

23. Xanthosine 5'-phosphate phosphohydrolase, EC 3.1.3.5
   H2O + XMP => Phosphate + Xanthosine  (cytosol)
   Genes: 1050107_._4_._peg_._1215

24. Guanosine 5'-monophosphate phosphohydrolase, EC 3.1.3.5
   H2O + GMP => Phosphate + Guanosine  (cytosol)
   Genes: 1050107_._4_._peg_._1215

25. ATP:GMP phosphotransferase, EC 2.7.4.8
   ATP + H+ + GMP <=> ADP + GDP  (cytosol)
   Genes: 1050107_._4_._peg_._1252 or 1050107_._4_._peg_._1252

26. Guanine aminohydrolase, EC 3.5.4.3
   H2O + H+ + Guanine => NH3 + XAN  (cytosol)
   Genes: 1050107_._4_._peg_._1300

27. XMP:pyrophosphate phosphoribosyltransferase, EC 2.4.2.22, 2.4.2.8
   PRPP + XAN => PPi + H+ + XMP  (cytosol)
   Genes: 1050107_._4_._peg_._496 or 1050107_._4_._peg_._280

28. IMP:diphosphate phospho-D-ribosyltransferase, EC 2.4.2.8
   PRPP + HYXN => PPi + H+ + IMP  (cytosol)
   Genes: 1050107_._4_._peg_._496

29. AMP:diphosphate phospho-D-ribosyltransferase, EC 2.4.2.7, 2.4.2.8
   PRPP + Adenine => PPi + AMP + H+  (cytosol)
   Genes: 1050107_._4_._peg_._1172

30. ATP:adenosine 5'-phosphotransferase, EC 2.7.1.20, 2.7.1.74
   ATP + Adenosine <=> ADP + AMP + H+  (cytosol)
   Genes: 1050107_._4_._peg_._1346

31. Adenosine aminohydrolase, EC 3.5.4.4
   H2O + H+ + Adenosine => NH3 + Inosine  (cytosol)
   Genes: 1050107_._4_._peg_._1300

32. 1-(5-Phosphoribosyl)-5-amino-4-carboxyimidazole:L-aspartate ligase (ADP-forming), EC 6.3.2.6
   ATP + L-Aspartate + 5'-Phosphoribosyl-4-carboxy-5-aminoimidazole => ADP + Phosphate + H+ + SAICAR  (cytosol)
   Genes: 1050107_._4_._peg_._1284 or 1050107_._4_._peg_._1279

33. ADPribose ribophosphohydrolase, EC 3.6.1.-, 3.6.1.13, 3.6.1.21
   H2O + ADPribose => AMP + 2 H+ + ribose-5-phosphate  (cytosol)
   Genes: 1050107_._4_._peg_._1500 or 1050107_._4_._peg_._686

34. ATP:GTP 3'-diphosphotransferase, EC 2.7.6.5
   ATP + GTP <=> AMP + 2 H+ + Guanosine 5'-triphosphate,3'-diphosphate  (cytosol)
   Genes: 1050107_._4_._peg_._811 or (1050107_._4_._peg_._535 or 1050107_._4_._peg_._798)

35. ATP diphosphate-lyase (cyclizing; 3',5'-cyclic-AMP-forming), EC 4.6.1.1
   ATP => PPi + H+ + cAMP  (cytosol)
   Genes: 1050107_._4_._peg_._534 or 1050107_._4_._peg_._534

36. 2',3'-Cyclic AMP 3'-nucleotidohydrolase, EC 3.1.4.16
   H2O + 2',3'-Cyclic AMP => H+ + 3'-AMP  (cytosol)
   Genes: 1050107_._4_._peg_._749

37. 2',3'-Cyclic GMP 3'-nucleotidohydrolase, EC 3.1.4.16
   H2O + 2',3'-Cyclic GMP => H+ + Gp  (cytosol)
   Genes: 1050107_._4_._peg_._749

38. ATP:carbamate phosphotransferase, EC 2.7.2.2
   ATP + CO2 + NH3 <=> ADP + 2 H+ + Carbamoylphosphate  (cytosol)
   Genes: 1050107_._4_._peg_._1607

39. 5-Hydroxyisourate amidohydrolase, EC 3.5.2.17
   H2O + 5-Hydroxyisourate => H+ + 5-Hydroxy-2-oxo-4-ureido-2,5-dihydro-1H-imidazole-5-carboxylate  (cytosol)
   Genes: 1050107_._4_._peg_._918

40. rxn04457
   5-Hydroxy-2-oxo-4-ureido-2,5-dihydro-1H-imidazole-5-carboxylate => CO2 + (R)-Allantoin  (cytosol)

41. 2'-Deoxyadenosine 5'-triphosphate:oxydized-thioredoxin 2'-oxidoreductase, EC 1.17.4.2
   ATP + trdrd => H2O + dATP + trdox  (cytosol)
   Genes: 1050107_._4_._peg_._227

42. 2'-Deoxyguanosine 5'-monophosphate phosphohydrolase, EC 3.1.3.5
   H2O + dGMP => Phosphate + Deoxyguanosine  (cytosol)
   Genes: 1050107_._4_._peg_._1215

43. ATP:deoxyguanosine 5'-phosphotransferase, EC 2.7.1.113
   ATP + Deoxyguanosine <=> ADP + H+ + dGMP  (cytosol)
   Genes: ((1050107_._4_._peg_._1917 or 1050107_._4_._peg_._1918) and (1050107_._4_._peg_._1917 or 1050107_._4_._peg_._1918)) or (1050107_._4_._peg_._1917 or 1050107_._4_._peg_._1918)

44. ATP:(d)GMP phosphotransferase, EC 2.7.4.12, 2.7.4.8
   ATP + H+ + dGMP <=> ADP + dGDP  (cytosol)
   Genes: 1050107_._4_._peg_._1252 or 1050107_._4_._peg_._1252

45. ATP:deoxyadenosine 5'-phosphotransferase, EC 2.7.1.76
   ATP + Deoxyadenosine <=> ADP + H+ + dAMP  (cytosol)
   Genes: (1050107_._4_._peg_._1917 or 1050107_._4_._peg_._1918) and (1050107_._4_._peg_._1917 or 1050107_._4_._peg_._1918)

46. ATP:dAMP phosphotransferase, EC 2.7.4.11, 2.7.4.3
   ATP + H+ + dAMP <=> ADP + dADP  (cytosol)
   Genes: 1050107_._4_._peg_._390

47. 2'-Deoxyadenosine 5'-monophosphate phosphohydrolase, EC 3.1.3.5
   H2O + dAMP => Phosphate + Deoxyadenosine  (cytosol)
   Genes: 1050107_._4_._peg_._1215

48. Deoxyadenosine aminohydrolase, EC 3.5.4.4
   H2O + H+ + Deoxyadenosine => NH3 + Deoxyinosine  (cytosol)
   Genes: 1050107_._4_._peg_._1300